Pathway: Cationic antimicrobial peptide (CAMP) resistance - Escherichia coli W
KEGG pathway elw01503
Organism: Escherichia coli W (Prokaryotes > Bacteria > Enterobacteria > Escherichia)
Genes are placed on KEGG's reference pathway by orthology. The organism may not use every step.
Class: Human Diseases > Drug resistance: antimicrobial

Interactions and regulation (reference wiring, genes placed by orthology):
  Key: -> activation, -| inhibition, => induced expression, =| repressed expression, --- binding, -+- dissociation, ..> indirect effect, -/- lost interaction, ... state change.
  C18G peptide -> phoQ
  phoQ -> phoP
  phoP -> hbrC
  phoP => pagP; arnB; arnC; arnA; arnD; arnT; arnE; arnF; pmrD
  hbrC =| eptB
  pmrD -> basR
  basR => arnB; arnC; arnA; arnD; arnT; arnE; arnF; eptA
  basS -> basR
  sapA --- sapB
  sapD --- sapB
  sapF --- sapC
  nlpE -> cpxA
  cpxA -> cpxR
  cpxR => amiA/amiB/amiC; ycfS; degP; dsbA; ppiA; marA
  marA => acrA; acrB; tolC
  acrA --- acrB
  the complex of acrA + acrB --- tolC
  lpxA -> KDO2-lipid A

Genes:
  phoQ (ECW_m1237): sensory histidine kinase in two-compoent regulatory system with PhoP [K07637; EC 2.7.13.3]
  phoP (ECW_m1238): DNA-binding response regulator in two-component regulatory system with PhoQ [K07660]
  hbrC (ECW_nc1670): STnc560 [K18514]
  eptB (ECW_m3813): predicted metal dependent hydrolase [K12975; EC 2.7.8.42]
  pagP (ECW_m0677): palmitoyl transferase for lipid A [K12973; EC 2.3.1.251]
  arnB (ECW_m2444): uridine 5'-(beta-1-threo-pentapyranosyl-4-ulose diphosphate) aminotransferase, PLP-dependent [K07806; EC 2.6.1.87]
  arnC (ECW_m2445): undecaprenyl phosphate-L-Ara4FN transferase [K10012; EC 2.4.2.53]
  arnA (ECW_m2446): fused UDP-L-Ara4N formyltransferase/UDP-GlcA C-4'-decarboxylase [K10011; EC 2.1.2.13, 1.1.1.305]
  arnD (ECW_m2447): UDP-L-AraFN Deformylase [K13014; EC 3.5.1.-]
  arnT (ECW_m2448): 4-amino-4-deoxy-L-arabinose transferase [K07264; EC 2.4.2.43]
  arnE (ECW_m2449): undecaprenyl phosphate-L-AraN flippase subunit [K12962]
  arnF (ECW_m2450): undecaprenyl phosphate-L-AraN flippase subunit [K12963]
  pmrD (ECW_m2451): polymyxin resistance protein B [K19238]
  basS (ECW_m4472): sensory histidine kinase in two-component regulatory system with BasR [K07643; EC 2.7.13.3]
  basR (ECW_m4473): DNA-binding response regulator in two-component regulatory system with BasS [K07771]
  eptA (ECW_m4474): predicted metal dependent hydrolase [K03760; EC 2.7.8.43]
  sapA (ECW_m1390): predicted antimicrobial peptide transporter subunit [K19226]
  sapB (ECW_m1389): predicted antimicrobial peptide transporter subunit [K19227]
  sapC (ECW_m1388): predicted antimicrobial peptide transporter subunit [K19228]
  sapD (ECW_m1387): predicted antimicrobial peptide transporter subunit [K19229]
  sapF (ECW_m1386): predicted antimicrobial peptide transporter subunit [K19230]
  nlpE (ECW_m0189): lipoprotein involved with copper homeostasis and adhesion [K06079]
  cpxA (ECW_m4220): sensory histidine kinase in two-component regulatory system with CpxR [K07640; EC 2.7.13.3]
  cpxR (ECW_m4221): DNA-binding response regulator in two-component regulatory system with CpxA [K07662]
  amiA (ECW_m2663): N-acetylmuramoyl-L-alanine amidase I [K01448; EC 3.5.1.28]
  amiB (ECW_m4531): N-acetylmuramoyl-L-alanine amidase II [K01448; EC 3.5.1.28]
  amiC (ECW_m3059): N-acetylmuramoyl-L-alanine amidase [K01448; EC 3.5.1.28]
  ycfS (ECW_m1221): L,D-transpeptidase linking LPP to murein [K19236]
  degP (ECW_m0158): serine endoprotease (protease Do), membrane-associated [K04771; EC 3.4.21.107]
  dsbA (ECW_m4160): periplasmic protein disulfide isomerase I [K03673; EC 1.8.4.15]
  ppiA (ECW_m3619): peptidyl-prolyl cis-trans isomerase A (rotamase A) [K03767; EC 5.2.1.8]
  marA (ECW_m1660): DNA-binding transcriptional dual activator of multiple antibiotic resistance [K13632]
  acrA (ECW_m0535): multidrug efflux system [K03585]
  acrB (ECW_m0534): multidrug efflux system protein [K18138]
  tolC (ECW_m3301): transport channel [K12340]
  lpxA (ECW_m0177): UDP-N-acetylglucosamine acetyltransferase [K00677; EC 2.3.1.129]
